Transport, extracellular in an organism or community that the file does not name
Subsystem of ZS_bin_24_pep (JianfengLiu1/Biohydrogen_GEMs_iMeta), a genome-scale metabolic model of an organism or community that the file does not name. It holds 23 reactions and 15 genes.
The model file names no subsystems; reactions are grouped by the subsystem or pathway that their identifiers have in BiGG, VMH, KEGG or MetaCyc, so a group may be only a fragment of its pathway.

1. Acetaldehyde reversible transport (ACALDt)
   Acetaldehyde [extracellular space] ⇌ Acetaldehyde [cytosol]
   Genes: none (spontaneous)
   MetaNetX MNXR95212

2. Transport of N-Acetyl-L-Glutamate, Diffusion (ACGLUtd)
   N-Acetyl-L-glutamate [cytosol] ⇌ N-Acetyl-L-glutamate [extracellular space]

3. Alanine-Sodium symporter (ALAt4)
   L-Alanine [extracellular space] + Sodium [extracellular space] → L-Alanine [cytosol] + Sodium [cytosol]
   Genes: ZS_bin_24_GM000149
   Rhea 29283, 29284; MetaNetX MNXR95692

4. L arganine reversible transport via proton symport (ARGt2r)
   L-Arginine [extracellular space] + H+ [extracellular space] → L-Arginine [cytosol] + H+ [cytosol]
   Genes: ZS_bin_24_GM000554 or ZS_bin_24_GM000643
   MetaNetX MNXR95953

5. L-asparagine transport in via sodium symport (ASNt4)
   L-Asparagine [extracellular space] + Sodium [extracellular space] → L-Asparagine [cytosol] + Sodium [cytosol]
   Genes: ZS_bin_24_GM000149
   MetaNetX MNXR96057

6. Benzoate transport (diffusion) (BZt)
   Benzoate [extracellular space] ⇌ Benzoate [cytosol]
   Genes: none (spontaneous)
   Rhea 32811, 32812; MetaNetX MNXR96370

7. Choline transport via proton symport (CHLt2)
   Choline [extracellular space] + H+ [extracellular space] → Choline [cytosol] + H+ [cytosol]
   Genes: ZS_bin_24_GM000653
   Rhea 28843, 28844; MetaNetX MNXR96692

8. CO2 transporter via diffusion (CO2t)
   CO2 [extracellular space] ⇌ CO2 [cytosol]
   Genes: none (spontaneous)
   MetaNetX MNXR96810

9. Deoxyribose transport via ABC system (DRIBabc)
   ATP [cytosol] + Deoxyribose [extracellular space] + H2O [cytosol] → ADP [cytosol] + Deoxyribose [cytosol] + H+ [cytosol] + Phosphate [cytosol]
   Genes: ZS_bin_24_GM000555 and ZS_bin_24_GM000556
   MetaNetX MNXR97782

10. Iron  II  transport (FE2t)
   Fe2+ [extracellular space] → Fe2+ [cytosol]
   Genes: ZS_bin_24_GM000286 or ZS_bin_24_GM000700
   Rhea 28486, 28487; MetaNetX MNXR99505

11. Glycolate transport via diffusion (GLYCLTt)
   Glycolate [extracellular space] ⇌ Glycolate [cytosol]
   Rhea 29447, 29448; MetaNetX MNXR100333

12. Glycerol transport via channel (GLYCt)
   Glycerol [cytosol] ⇌ Glycerol [extracellular space]
   Rhea 29675, 29676; MetaNetX MNXR100343

13. Glycine transport via sodium symport (GLYt4)
   Glycine [extracellular space] + Sodium [extracellular space] → Glycine [cytosol] + Sodium [cytosol]
   Genes: ZS_bin_24_GM000149
   MetaNetX MNXR100351

14. H2O transport via diffusion (H2Ot)
   H2O [extracellular space] ⇌ H2O [cytosol]
   Genes: none (spontaneous)
   Rhea 29667, 29668; MetaNetX MNXR98641

15. HMR 9638 (HMR_9638)
   4-Aminobutanal [cytosol] ⇌ 4-Aminobutanal [extracellular space]

16. L lysine reversible transport via proton symport (LYSt2r)
   H+ [extracellular space] + L-Lysine [extracellular space] → H+ [cytosol] + L-Lysine [cytosol]
   Genes: ZS_bin_24_GM000554
   Rhea 28911, 28912; MetaNetX MNXR101266

17. LYStiDF (LYSt5r)
   L-Lysine [extracellular space] ⇌ L-Lysine [cytosol]
   Genes: ZS_bin_24_GM000554
   MetaNetX MNXR101269

18. Maltose transport in via proton symport (MALTt2)
   H+ [extracellular space] + Maltose [extracellular space] → H+ [cytosol] + Maltose [cytosol]
   MetaNetX MNXR101365

19. Sodium proton antiporter  HNA is 11 (NAt3_1)
   H+ [extracellular space] + Sodium [cytosol] → H+ [cytosol] + Sodium [extracellular space]
   Genes: ZS_bin_24_GM000361 or ZS_bin_24_GM000462 or ZS_bin_24_GM000651
   Rhea 29419, 29420; MetaNetX MNXR101803

20. NMN permease (NMNP)
   NMN [extracellular space] → NMN [cytosol]
   Rhea 28482, 28483; MetaNetX MNXR101972

21. Octadecenoate  n C181  transport in via uniport (OCDCEAt)
   Octadecenoate (n-C18:1) [extracellular space] ⇌ Octadecenoate (n-C18:1) [cytosol]
   Rhea 33655, 33656; MetaNetX MNXR99110

22. L proline reversible transport via proton symport (PROt2r)
   H+ [extracellular space] + L-Proline [extracellular space] → H+ [cytosol] + L-Proline [cytosol]
   Genes: ZS_bin_24_GM000492 or ZS_bin_24_GM000757 or ZS_bin_24_GM000922
   Rhea 28963, 28964; MetaNetX MNXR103211

23. Na+/Proline-L symporter (PROt4)
   Sodium [extracellular space] + L-Proline [extracellular space] → Sodium [cytosol] + L-Proline [cytosol]
   Genes: ZS_bin_24_GM000056 or ZS_bin_24_GM000922
   Rhea 28967, 28968; MetaNetX MNXR103197